ecModel (SysBioChalmers/EnzymeConstrained_humanModels): Beta-alanine metabolism
Organism: Homo sapiens
30 reactions and 16 genes.

reaction | equation | compartment | EC | gene rule | PMID
(No1) | H2O [cytosol] + O2 [cytosol] + spermine [cytosol] + 3.6792e-05 prot_Q9NWM0 [extracellular] → 3-amino-propanal [cytosol] + H2O2 [cytosol] + spermidine [cytosol] | several | - | SMOX | -
(arm) | 3-amino-propanal + H2O + NADP+ → pmet_HMR_4079 | cytosol | - | ALDH3A2 or ALDH2 or ALDH1B1 or ALDH9A1 or ALDH7A1 | -
(No1) | 7.4873e-05 prot_P51648 [extracellular] + pmet_HMR_4079 [cytosol] → beta-alanine [cytosol] + 2 H+ [cytosol] + NADPH [cytosol] | several | - | ALDH3A2 | -
(No2) | 7.4873e-05 prot_P05091 [extracellular] + pmet_HMR_4079 [cytosol] → beta-alanine [cytosol] + 2 H+ [cytosol] + NADPH [cytosol] | several | - | ALDH2 | -
(No3) | 7.4873e-05 prot_P30837 [extracellular] + pmet_HMR_4079 [cytosol] → beta-alanine [cytosol] + 2 H+ [cytosol] + NADPH [cytosol] | several | - | ALDH1B1 | -
(No4) | 7.4873e-05 prot_P49189 [extracellular] + pmet_HMR_4079 [cytosol] → beta-alanine [cytosol] + 2 H+ [cytosol] + NADPH [cytosol] | several | - | ALDH9A1 | -
(No5) | 1.0064e-06 prot_P49419 [extracellular] + pmet_HMR_4079 [cytosol] → beta-alanine [cytosol] + 2 H+ [cytosol] + NADPH [cytosol] | several | - | ALDH7A1 | -
(arm) | 3-amino-propanal + H2O + NAD+ → pmet_HMR_7993 | cytosol | - | ALDH3A2 or ALDH2 or ALDH1B1 or ALDH9A1 or ALDH7A1 | -
(No1) | 7.9365e-05 prot_P51648 [extracellular] + pmet_HMR_7993 [cytosol] → beta-alanine [cytosol] + 2 H+ [cytosol] + NADH [cytosol] | several | - | ALDH3A2 | -
(No2) | 7.9365e-05 prot_P05091 [extracellular] + pmet_HMR_7993 [cytosol] → beta-alanine [cytosol] + 2 H+ [cytosol] + NADH [cytosol] | several | - | ALDH2 | -
(No3) | 7.9365e-05 prot_P30837 [extracellular] + pmet_HMR_7993 [cytosol] → beta-alanine [cytosol] + 2 H+ [cytosol] + NADH [cytosol] | several | - | ALDH1B1 | -
(No4) | 7.9365e-05 prot_P49189 [extracellular] + pmet_HMR_7993 [cytosol] → beta-alanine [cytosol] + 2 H+ [cytosol] + NADH [cytosol] | several | - | ALDH9A1 | -
(No5) | 7.9365e-05 prot_P49419 [extracellular] + pmet_HMR_7993 [cytosol] → beta-alanine [cytosol] + 2 H+ [cytosol] + NADH [cytosol] | several | - | ALDH7A1 | -
(No1) | 3-ureidopropionate [cytosol] + H+ [cytosol] + H2O [cytosol] + 0.0013694 prot_Q9UBR1 [extracellular] → beta-alanine [cytosol] + CO2 [cytosol] + NH3 [cytosol] | several | - | UPB1 | -
(arm) | carnosine + H2O → pmet_HMR_4427 | cytosol | - | CNDP2 or CNDP1 | -
(No1) | 4.4803e-06 prot_Q96KP4 [extracellular] + pmet_HMR_4427 [cytosol] → beta-alanine [cytosol] + histidine [cytosol] | several | - | CNDP2 | -
(No2) | 2.0129e-06 prot_Q96KN2 [extracellular] + pmet_HMR_4427 [cytosol] → beta-alanine [cytosol] + histidine [cytosol] | several | - | CNDP1 | -
(No1) | 4-aminobutanal [cytosol] + H2O [cytosol] + NAD+ [cytosol] + 7.9365e-05 prot_P49189 [extracellular] → 4-aminobutyrate [cytosol] + 2 H+ [cytosol] + NADH [cytosol] | several | - | ALDH9A1 | -
(arm) | 1,3-diaminopropane + H2O + O2 → pmet_HMR_7992 | cytosol | - | AOC1 or AOC3 or AOC2 | -
(No1) | 9.5064e-09 prot_P19801 [extracellular] + pmet_HMR_7992 [cytosol] → 3-amino-propanal [cytosol] + H+ [cytosol] + H2O2 [cytosol] + NH3 [cytosol] | several | - | AOC1 | -
(No2) | 2.5253e-06 prot_Q16853 [extracellular] + pmet_HMR_7992 [cytosol] → 3-amino-propanal [cytosol] + H+ [cytosol] + H2O2 [cytosol] + NH3 [cytosol] | several | - | AOC3 | -
(No3) | 2.5253e-06 prot_O75106 [extracellular] + pmet_HMR_7992 [cytosol] → 3-amino-propanal [cytosol] + H+ [cytosol] + H2O2 [cytosol] + NH3 [cytosol] | several | - | AOC2 | -
1, 3-Diaminopropane:Oxygen Oxidoreductase (Deaminating) (arm) | 1,3-diaminopropane + H2O + O2 → pmet_13DAMPPOX | cytosol | - | AOC1 or AOC3 or AOC2 | -
1, 3-Diaminopropane:Oxygen Oxidoreductase (Deaminating) (No1) | 9.5064e-09 prot_P19801 [extracellular] + pmet_13DAMPPOX [cytosol] → 3-amino-propanal [cytosol] + H2O2 [cytosol] + NH4+ [cytosol] | several | - | AOC1 | -
1, 3-Diaminopropane:Oxygen Oxidoreductase (Deaminating) (No2) | 2.5253e-06 prot_Q16853 [extracellular] + pmet_13DAMPPOX [cytosol] → 3-amino-propanal [cytosol] + H2O2 [cytosol] + NH4+ [cytosol] | several | - | AOC3 | -
1, 3-Diaminopropane:Oxygen Oxidoreductase (Deaminating) (No3) | 2.5253e-06 prot_O75106 [extracellular] + pmet_13DAMPPOX [cytosol] → 3-amino-propanal [cytosol] + H2O2 [cytosol] + NH4+ [cytosol] | several | - | AOC2 | -
(No1) | 3-oxopropanoate [mitochondria] + glutamate [mitochondria] + 9.5238e-06 prot_P80404 [extracellular] → AKG [mitochondria] + beta-alanine [mitochondria] | several | - | ABAT | -
(reversible) (No1) | AKG [mitochondria] + beta-alanine [mitochondria] + 9.5238e-06 prot_P80404 [extracellular] → 3-oxopropanoate [mitochondria] + glutamate [mitochondria] | several | - | ABAT | -
(No1) | acrylyl-CoA [mitochondria] + H2O [mitochondria] + 4.9017e-08 prot_P30084 [extracellular] + 4.9017e-08 prot_P40939 [extracellular] + 4.9017e-08 prot_Q08426 [extracellular] → 3-hydroxypropionyl-CoA [mitochondria] | several | - | HADHA and EHHADH and ECHS1 | -
(reversible) (No1) | 3-hydroxypropionyl-CoA [mitochondria] + 4.9017e-08 prot_P30084 [extracellular] + 4.9017e-08 prot_P40939 [extracellular] + 4.9017e-08 prot_Q08426 [extracellular] → acrylyl-CoA [mitochondria] + H2O [mitochondria] | several | - | HADHA and EHHADH and ECHS1 | -